One subsystem of Model Exported from COBRA Toolbox (hongzhonglu/yeast_GEM_multi_omics_analysis), a genome-scale metabolic model of Saccharomyces cerevisiae S288C: 6 reactions and 2 genes.

1. catalase
   2 hydrogen peroxide => 2 H2O + oxygen  (cytoplasm)
   Genes: CTT1 [YGR088W]
   Note: KEGG ID curated (PR #220)

2. oxalate:CoA ligase (AMP-forming)
   ATP + coenzyme A + Oxalate <=> AMP + diphosphate + Oxalyl-CoA  (cytoplasm)
   Genes: PCS60 [YBR222C]
   Note: added after new annotation (PR #142)

3. 2-phosphoglycolate phosphohydrolase
   H2O + 2-phosphoglycolate => phosphate + glycolate  (cytoplasm)

4. 3-oxalomalate glyoxylate-lyase (oxaloacetate-forming)
   3-oxalomalate(3-) <=> glyoxylate + oxaloacetate  (cytoplasm)

5. seed:rxn00681
   coenzyme A + H+ + 2-hydroxyglutarate <=> glyoxylate + H2O + propionyl-CoA  (cytoplasm)
   Note: metabolites observed in metabolomics data (PR #156) | model.S(400,3932) curated (PR #222) | model.S(601,3932) curated (PR #222) | model.S(610,3932) curated (PR #222)

6. malate/beta-methylmalate synthase
   glyoxylate + H2O + propionyl-CoA => coenzyme A + H+ + (2R,3S)-3-methylmalate  (cytoplasm)
   Note: metabolites observed in metabolomics data (PR #156)

Genes: CTT1, PCS60

Subsystem: Glyoxylate and dicarboxylate metabolism